249188.3 (emmamglass/ProbioticsAndWomensHealth): Sulfur metabolism
Organism: Parahaemophilus pittmaniae
7 reactions and 10 genes.
The model file names no subsystems; reactions are grouped by the subsystem or pathway that their identifiers have in BiGG, VMH, KEGG or MetaCyc, so a group may be only a fragment of its pathway.
Identifiers like hpit:NCTC13334_01818 are KEGG genes, often of other species, which seem to stand in for this genome's matching genes.

reaction | equation | compartment | EC | gene rule | PMID
dimethyl sulfide:menaquinone oxidoreductase | Methyl sulfide + mql7 + H2O <=> DMSO + Menaquinol | cytosol | 1.8.5.3 | hpit:NCTC13334_01818 or hpit:NCTC13334_01820 or hpit:NCTC13334_01819 or baci:B1NLA3E_19170 | -
Phosphoadenylyl-Sulfate Reductase (Thioredoxin) | 3-phosphoadenylylsulfate + trdrd <=> Adenosine 3-5-bisphosphate + H+ + Sulfite + trdox | cytosol | 1.8.4.8 | hpit:NCTC13334_01948 | -
Sulfite Reductase (Ferredoxin) | 6 H+ + Sulfite + 6 Reducedferredoxin <=> 3 H2O + H2S + 6 Oxidizedferredoxin | cytosol | 1.8.7.1 | wsu:WS1004 | -
thiosulfate:cyanide sulfurtranserase | HCN + H2S2O3 <=> Thiocyanate + H+ + Sulfite | cytosol | 2.8.1.1 | fcf:FNFX1_0112 or hpit:NCTC13334_00435 | -
alkanesulfonate, reduced-FMN:oxygen oxidoreductase | Alkanesulfonate + FMNH2 + O2 <=> H2O + FMN + Sulfite + RCHO | cytosol | 1.14.14.5 | pam:PANA_1376 | -
3'-Phospho-5'-Adenylyl Sulfate 3'-Phosphohydrolase | H2O + 3-phosphoadenylylsulfate => Phosphate + APS | cytosol | 3.1.3.7 | hpit:NCTC13334_00772 | -
L-Homocysteine Hydrogen-Sulfide-Lyase (Deaminating; 2-Oxobutanoate-Forming) | H2O + Homocysteine => NH3 + H+ + 2-Oxobutyrate + H2S | cytosol | 4.4.1.2 | - | -